# Valine, leucine and isoleucine degradation - Mycobacterium intracellulare subsp. chimaera
KEGG pathway mchi00280
Organism: Mycobacterium intracellulare subsp. chimaera (Prokaryotes > Bacteria > Actinomycetota > Mycobacterium)
The steps and any description are KEGG's general ones. This genome's genes are matched to them by orthology.
Class: Metabolism > Amino acid metabolism

## Propanoyl-CoA metabolism, propanoyl-CoA => succinyl-CoA (module M00741, complete in this genome)
1) Propanoyl-CoA => (S)-Methylmalonyl-CoA. ATP + Propanoyl-CoA + HCO3- <=> ADP + Orthophosphate + (S)-Methylmalonyl-CoA (R01859, EC 6.4.1.3). Catalysed by acetyl-CoA/propionyl-CoA/long-chain acyl-CoA carboxylase, biotin carboxylase, biotin carboxyl carrier protein: AN480_21635; acetyl-CoA/propionyl-CoA carboxylase carboxyl transferase subunit: AN480_11265; propionyl-CoA/long-chain acyl-CoA carboxylase carboxyl transferase subunit: AN480_21610; acyl-CoA carboxylase epsilon subunit: AN480_21615.
2) (S)-Methylmalonyl-CoA <=> (R)-Methylmalonyl-CoA. (R)-Methylmalonyl-CoA <=> (S)-Methylmalonyl-CoA (R02765, EC 5.1.99.1). Catalysed by methylmalonyl-CoA/ethylmalonyl-CoA epimerase: AN480_07920.
3) (R)-Methylmalonyl-CoA <=> Succinyl-CoA (R00833, EC 5.4.99.2). Catalysed by methylmalonyl-CoA mutase: AN480_16300, AN480_16305; methylmalonyl-CoA mutase, N-terminal domain: AN480_04700; methylmalonyl-CoA mutase, C-terminal domain: AN480_29445.

## Leucine degradation, leucine => acetoacetate + acetyl-CoA (module M00036, partly present)
1) L-Leucine <=> 4-Methyl-2-oxopentanoate. L-Leucine + 2-Oxoglutarate <=> 4-Methyl-2-oxopentanoate + L-Glutamate (R01090, EC 2.6.1.42). Catalysed by branched-chain amino acid aminotransferase: AN480_11530.
2) 4-Methyl-2-oxopentanoate + Enzyme N6-(lipoyl)lysine => [Dihydrolipoyllysine-residue (2-methylpropanoyl)transferase] S-(3-methylbutanoyl)dihydrolipoyllysine. 4-Methyl-2-oxopentanoate + Thiamin diphosphate <=> 3-Methyl-1-hydroxybutyl-ThPP + CO2 (R07601, EC 1.2.4.4). Catalysed by 2-oxoisovalerate dehydrogenase E1 component subunit alpha: AN480_08575; 2-oxoisovalerate dehydrogenase E1 component subunit beta: AN480_08580. Then: 3-Methyl-1-hydroxybutyl-ThPP + Enzyme N6-(lipoyl)lysine <=> [Dihydrolipoyllysine-residue (2-methylpropanoyl)transferase] S-(3-methylbutanoyl)dihydrolipoyllysine + Thiamin diphosphate (R07602, EC 1.2.4.4). Catalysed by 2-oxoisovalerate dehydrogenase E1 component subunit alpha: AN480_08575; 2-oxoisovalerate dehydrogenase E1 component subunit beta: AN480_08580.
3) [Dihydrolipoyllysine-residue (2-methylpropanoyl)transferase] S-(3-methylbutanoyl)dihydrolipoyllysine => 3-Methylbutanoyl-CoA + Enzyme N6-(dihydrolipoyl)lysine. 3-Methylbutanoyl-CoA + Enzyme N6-(dihydrolipoyl)lysine <=> CoA + [Dihydrolipoyllysine-residue (2-methylpropanoyl)transferase] S-(3-methylbutanoyl)dihydrolipoyllysine (R04097, EC 2.3.1.168). Catalysed by 2-oxoisovalerate dehydrogenase E2 component (dihydrolipoyl transacylase): AN480_08585.
4) Enzyme N6-(dihydrolipoyl)lysine => Enzyme N6-(lipoyl)lysine. Enzyme N6-(dihydrolipoyl)lysine + NAD+ <=> Enzyme N6-(lipoyl)lysine + NADH + H+ (R07618, EC 1.8.1.4). Catalysed by dihydrolipoyl dehydrogenase: AN480_23895.
5) From the product of step 3: 3-Methylbutanoyl-CoA => 3-Methylcrotonyl-CoA. 3-Methylbutanoyl-CoA + FAD <=> 3-Methylcrotonyl-CoA + FADH2 (R04095, EC 1.3.8.7). Catalysed by acyl-CoA dehydrogenase: AN480_05965, AN480_15005, AN480_19900, AN480_01375, AN480_24475, AN480_20360, AN480_25235, AN480_25795, AN480_05015, AN480_00190, AN480_20400.
6) 3-Methylcrotonyl-CoA => 3-Methylglutaconyl-CoA. ATP + 3-Methylcrotonyl-CoA + HCO3- <=> ADP + Orthophosphate + 3-Methylglutaconyl-CoA (R04138, EC 6.4.1.4). Catalysed by 3-methylcrotonyl-CoA carboxylase alpha subunit: AN480_08555; 3-methylcrotonyl-CoA carboxylase beta subunit: AN480_08550.
7) 3-Methylglutaconyl-CoA <=> (S)-3-Hydroxy-3-methylglutaryl-CoA. Reaction R02085. No gene is listed for this step.
8) (S)-3-Hydroxy-3-methylglutaryl-CoA => Acetoacetate. (S)-3-Hydroxy-3-methylglutaryl-CoA <=> Acetyl-CoA + Acetoacetate (R01360, EC 4.1.3.4). Catalysed by hydroxymethylglutaryl-CoA lyase: AN480_20390.

## Further reactions
  3-Methyl-2-oxobutanoic acid + Thiamin diphosphate => 2-Methyl-1-hydroxypropyl-ThPP. 3-Methyl-2-oxobutanoic acid + Thiamin diphosphate <=> 2-Methyl-1-hydroxypropyl-ThPP + CO2 (R07599, EC 1.2.4.4). Catalysed by 2-oxoisovalerate dehydrogenase E1 component subunit alpha: AN480_08575; 2-oxoisovalerate dehydrogenase E1 component subunit beta: AN480_08580.
  2-Methyl-1-hydroxypropyl-ThPP + Enzyme N6-(lipoyl)lysine <=> [Dihydrolipoyllysine-residue (2-methylpropanoyl)transferase] S-(2-methylpropanoyl)dihydrolipoyllysine + Thiamin diphosphate (R07600, EC 1.2.4.4). Catalysed by 2-oxoisovalerate dehydrogenase E1 component subunit alpha: AN480_08575; 2-oxoisovalerate dehydrogenase E1 component subunit beta: AN480_08580.
  (S)-3-Methyl-2-oxopentanoic acid + Thiamin diphosphate => 2-Methyl-1-hydroxybutyl-ThPP. (S)-3-Methyl-2-oxopentanoic acid + Thiamin diphosphate <=> 2-Methyl-1-hydroxybutyl-ThPP + CO2 (R07603, EC 1.2.4.4). Catalysed by 2-oxoisovalerate dehydrogenase E1 component subunit alpha: AN480_08575; 2-oxoisovalerate dehydrogenase E1 component subunit beta: AN480_08580.
  Enzyme N6-(lipoyl)lysine + 2-Methyl-1-hydroxybutyl-ThPP => [Dihydrolipoyllysine-residue (2-methylpropanoyl)transferase] S-(2-methylbutanoyl)dihydrolipoyllysine + Thiamin diphosphate. 2-Methyl-1-hydroxybutyl-ThPP + Enzyme N6-(lipoyl)lysine <=> [Dihydrolipoyllysine-residue (2-methylpropanoyl)transferase] S-(2-methylbutanoyl)dihydrolipoyllysine + Thiamin diphosphate (R07604, EC 1.2.4.4). Catalysed by 2-oxoisovalerate dehydrogenase E1 component subunit alpha: AN480_08575; 2-oxoisovalerate dehydrogenase E1 component subunit beta: AN480_08580.
  [Dihydrolipoyllysine-residue (2-methylpropanoyl)transferase] S-(2-methylbutanoyl)dihydrolipoyllysine => (S)-2-Methylbutanoyl-CoA + Enzyme N6-(dihydrolipoyl)lysine. (S)-2-Methylbutanoyl-CoA + Enzyme N6-(dihydrolipoyl)lysine <=> CoA + [Dihydrolipoyllysine-residue (2-methylpropanoyl)transferase] S-(2-methylbutanoyl)dihydrolipoyllysine (R03174, EC 2.3.1.168). Catalysed by 2-oxoisovalerate dehydrogenase E2 component (dihydrolipoyl transacylase): AN480_08585.
  (S)-2-Methylbutanoyl-CoA => 2-Methylbut-2-enoyl-CoA. (S)-2-Methylbutanoyl-CoA + Acceptor <=> 2-Methylbut-2-enoyl-CoA + Reduced acceptor (R03172, EC 1.3.8.5, 1.3.8.7). Catalysed by acyl-CoA dehydrogenase: AN480_05965, AN480_15005, AN480_19900, AN480_01375, AN480_24475, AN480_20360, AN480_25235, AN480_25795, AN480_05015, AN480_00190, AN480_20400; short-chain 2-methylacyl-CoA dehydrogenase: AN480_08560.
  2-Methylbut-2-enoyl-CoA => (2S,3S)-3-Hydroxy-2-methylbutanoyl-CoA. (2S,3S)-3-Hydroxy-2-methylbutanoyl-CoA <=> 2-Methylbut-2-enoyl-CoA + H2O (R04204, EC 4.2.1.17). Catalysed by enoyl-CoA hydratase: AN480_06590, AN480_08590, AN480_16445, AN480_19710; 3-hydroxyacyl-CoA dehydrogenase / enoyl-CoA hydratase / 3-hydroxybutyryl-CoA epimerase: AN480_05415.
  (2S,3S)-3-Hydroxy-2-methylbutanoyl-CoA <=> 2-Methylacetoacetyl-CoA. (2S,3S)-3-Hydroxy-2-methylbutanoyl-CoA + NAD+ <=> 2-Methylacetoacetyl-CoA + NADH + H+ (R04203, EC 1.1.1.35). Catalysed by 3-hydroxyacyl-CoA dehydrogenase / enoyl-CoA hydratase / 3-hydroxybutyryl-CoA epimerase: AN480_05415.
  2-Methylacetoacetyl-CoA => Propanoyl-CoA + Acetyl-CoA. Propanoyl-CoA + Acetyl-CoA <=> CoA + 2-Methylacetoacetyl-CoA (R00927, EC 2.3.1.16). Catalysed by acetyl-CoA acyltransferase: AN480_05025, AN480_18580, AN480_21285, AN480_06990, AN480_10865, AN480_04775.
  Acetyl-CoA <=> Acetoacetyl-CoA. 2 Acetyl-CoA <=> CoA + Acetoacetyl-CoA (R00238, EC 2.3.1.16, 2.3.1.9). Catalysed by acetyl-CoA C-acetyltransferase: AN480_04225, AN480_02560, AN480_14100, AN480_05705, AN480_05890, AN480_19885, AN480_25065, AN480_02625, AN480_02730, AN480_05410, AN480_23340, AN480_06605, AN480_07925, AN480_08060, AN480_08180; acetyl-CoA acyltransferase: AN480_05025, AN480_18580, AN480_21285, AN480_06990, AN480_10865, AN480_04775.
  [Dihydrolipoyllysine-residue (2-methylpropanoyl)transferase] S-(2-methylpropanoyl)dihydrolipoyllysine => 2-Methylpropanoyl-CoA + Enzyme N6-(dihydrolipoyl)lysine. 2-Methylpropanoyl-CoA + Enzyme N6-(dihydrolipoyl)lysine <=> CoA + [Dihydrolipoyllysine-residue (2-methylpropanoyl)transferase] S-(2-methylpropanoyl)dihydrolipoyllysine (R02662, EC 2.3.1.168). Catalysed by 2-oxoisovalerate dehydrogenase E2 component (dihydrolipoyl transacylase): AN480_08585.
  2-Methylpropanoyl-CoA => 2-Methylprop-2-enoyl-CoA. 2-Methylpropanoyl-CoA + Acceptor <=> 2-Methylprop-2-enoyl-CoA + Reduced acceptor (R02661, EC 1.3.8.5, 1.3.8.7). Catalysed by acyl-CoA dehydrogenase: AN480_05965, AN480_15005, AN480_19900, AN480_01375, AN480_24475, AN480_20360, AN480_25235, AN480_25795, AN480_05015, AN480_00190, AN480_20400; short-chain 2-methylacyl-CoA dehydrogenase: AN480_08560.
  2-Methylprop-2-enoyl-CoA => (S)-3-Hydroxyisobutyryl-CoA. 2-Methylprop-2-enoyl-CoA + H2O <=> (S)-3-Hydroxyisobutyryl-CoA (R04224, EC 4.2.1.17). Catalysed by enoyl-CoA hydratase: AN480_06590, AN480_08590, AN480_16445, AN480_19710; 3-hydroxyacyl-CoA dehydrogenase / enoyl-CoA hydratase / 3-hydroxybutyryl-CoA epimerase: AN480_05415.
  (S)-3-Hydroxyisobutyrate <=> (S)-Methylmalonate semialdehyde. (S)-3-Hydroxyisobutyrate + NAD+ <=> (S)-Methylmalonate semialdehyde + NADH + H+ (R05066, EC 1.1.1.31). Catalysed by 3-hydroxyisobutyrate dehydrogenase: AN480_22520, AN480_05065, AN480_05070.
  (S)-Methylmalonate semialdehyde => Methylmalonate. (S)-Methylmalonate semialdehyde + NAD+ + H2O <=> Methylmalonate + NADH + H+ (R03869, EC 1.2.1.3). Catalysed by aldehyde dehydrogenase (NAD+): AN480_03015, AN480_05160, AN480_09620, AN480_26115, AN480_25810, AN480_25295, AN480_05245, AN480_09790, AN480_23300, AN480_14990, AN480_06985, AN480_07280, AN480_20955, AN480_08410, AN480_17955, AN480_10725.
  3-Methylcrotonyl-CoA <=> 3-Hydroxyisovaleryl-CoA. 3-Hydroxyisovaleryl-CoA <=> 3-Methylcrotonyl-CoA + H2O (R04137, EC 4.2.1.17). Catalysed by enoyl-CoA hydratase: AN480_06590, AN480_08590, AN480_16445, AN480_19710; 3-hydroxyacyl-CoA dehydrogenase / enoyl-CoA hydratase / 3-hydroxybutyryl-CoA epimerase: AN480_05415.
  Acetoacetate <=> Acetoacetyl-CoA. Succinyl-CoA + Acetoacetate <=> Succinate + Acetoacetyl-CoA (R00410, EC 2.8.3.5). Catalysed by 3-oxoacid CoA-transferase: AN480_29735.
  L-Valine <=> 3-Methyl-2-oxobutanoic acid. L-Valine + 2-Oxoglutarate <=> 3-Methyl-2-oxobutanoic acid + L-Glutamate (R01214, EC 2.6.1.42). Catalysed by branched-chain amino acid aminotransferase: AN480_11530.
  2-Methyl-3-oxopropanoate => Propanoyl-CoA. 2-Methyl-3-oxopropanoate + CoA + NAD+ <=> Propanoyl-CoA + CO2 + NADH + H+ (R00922, EC 1.2.1.27). Catalysed by malonate-semialdehyde dehydrogenase (acetylating) / methylmalonate-semialdehyde dehydrogenase: AN480_22510.
  L-Isoleucine <=> (S)-3-Methyl-2-oxopentanoic acid. L-Isoleucine + 2-Oxoglutarate <=> (S)-3-Methyl-2-oxopentanoic acid + L-Glutamate (R02199, EC 2.6.1.42). Catalysed by branched-chain amino acid aminotransferase: AN480_11530.
  L-3-Aminoisobutanoate <=> (S)-Methylmalonate semialdehyde. L-3-Aminoisobutanoate + 2-Oxoglutarate <=> (S)-Methylmalonate semialdehyde + L-Glutamate (R04188, EC 2.6.1.22). Catalysed by 4-aminobutyrate aminotransferase / (S)-3-amino-2-methylpropionate transaminase / 5-aminovalerate transaminase: AN480_17545.

## Modules complete in this genome
  Propanoyl-CoA metabolism, propanoyl-CoA => succinyl-CoA (M00741)
